LF_bin_28_pep (JianfengLiu1/Biohydrogen_GEMs_iMeta): Murein Biosynthesis
Organism: an organism or community that the file does not name
10 reactions and 6 genes.
The model file names no subsystems; reactions are grouped by the subsystem or pathway that their identifiers have in BiGG, VMH, KEGG or MetaCyc, so a group may be only a fragment of its pathway.

- H2O + Two linked disacharide pentapeptide and tripeptide murein units (uncrosslinked, middle of chain) -> D-Alanine + Two linked disacharide tetrapeptide and tripeptide murein units (uncrosslinked, middle of chain) in the periplasm. Murein D,D-carboxypeptidase (murein5p3p) (periplasm) (EC 3.4.16.4), encoded by LF_bin_28_GM000900.
- 2 Undecaprenyl-diphospho-N-acetylmuramoyl-(N-acetylglucosamine)-L-ala-D-glu-meso-2,6-diaminopimeloyl-D-ala-D-ala [cytosol] -> 2 H+ [cytosol] + Two linked disacharide pentapeptide murein units (uncrosslinked, middle of chain) [periplasm] + 2 Undecaprenyl diphosphate [cytosol]. Murein polymerizing transglycosylase, encoded by LF_bin_28_GM000808 or LF_bin_28_GM000923 or LF_bin_28_GM000932 or (LF_bin_28_GM000539 and LF_bin_28_GM000923).
- Two linked disacharide pentapeptide murein units (uncrosslinked, middle of chain) -> D-Alanine + Two disacharide linked murein units, pentapeptide crosslinked tetrapeptide (A2pm->D-ala) (middle of chain) in the periplasm. Murein crosslinking transpeptidase 1A:(A2pm->D-ala) (periplasm), encoded by LF_bin_28_GM000808 or LF_bin_28_GM000924.
- H2O + Two disacharide linked murein units, pentapeptide crosslinked tetrapeptide (A2pm->D-ala) (middle of chain) -> D-Alanine + Two disacharide linked murein units, tetrapeptide corsslinked tetrapeptide (A2pm->D-ala) (middle of chain) in the periplasm. Murein D,D-carboxypeptidase (murein5px4p) (periplasm) (EC 3.4.16.4), encoded by LF_bin_28_GM000900.
- Two linked disacharide pentapeptide murein units (uncrosslinked, middle of chain) -> D-Alanyl-D-alanine + Two disacharide linked murein units, pentapeptide corsslinked tripeptide (A2pm->A2pm) (middle of chain) in the periplasm. Murein crosslinking transpeptidase 1B:(A2pm->A2pm) (periplasm), encoded by LF_bin_28_GM000924.
- H2O + Two linked disacharide pentapeptide murein units (uncrosslinked, middle of chain) -> D-Alanine + Two linked disacharide pentapeptide and tetrapeptide murein units (uncrosslinked, middle of chain) in the periplasm. Murein D,D-carboxypeptidase (murein5p5p) (periplasm) (EC 3.4.16.4), encoded by LF_bin_28_GM000900.
- H2O + Two linked disacharide pentapeptide and tetrapeptide murein units (uncrosslinked, middle of chain) -> D-Alanine + Two linked disacharide tetrapeptide murein units (uncrosslinked, middle of chain) in the periplasm. Murein D,D-carboxypeptidase (murein5p4p) (periplasm) (EC 3.4.16.4), encoded by LF_bin_28_GM000900.
- Two linked disacharide pentapeptide murein units (uncrosslinked, middle of chain) [periplasm] + Undecaprenyl-diphospho-N-acetylmuramoyl-(N-acetylglucosamine)-L-ala-D-glu-meso-2,6-diaminopimeloyl-D-ala-D-ala [cytosol] -> H+ [cytosol] + Three linked disacharide pentapeptide murein units (uncrosslinked, middle of chain) [periplasm] + Undecaprenyl diphosphate [cytosol]. Murein polymerizing transglycosylase 2 (three linked units), encoded by LF_bin_28_GM000923 or (LF_bin_28_GM000539 and LF_bin_28_GM000923).
- Three linked disacharide pentapeptide murein units (uncrosslinked, middle of chain) -> 2 D-Alanine + Three disacharide linked murein units (pentapeptide crosslinked tetrapeptide (A2pm->D-ala) tetrapeptide corsslinked tetrapeptide (A2pm->D-ala)) (middle of chain) in the periplasm. Murein crosslinking transpeptidase 1A:(A2pm->D-ala) (periplasm), encoded by LF_bin_28_GM000808 or LF_bin_28_GM000924.
- H2O + Three disacharide linked murein units (pentapeptide crosslinked tetrapeptide (A2pm->D-ala) tetrapeptide corsslinked tetrapeptide (A2pm->D-ala)) (middle of chain) -> D-Alanine + Three disacharide linked murein units (tetrapeptide crosslinked tetrapeptide (A2pm->D-ala) & tetrapeptide corsslinked tetrapeptide (A2pm->D-ala)) (middle of chain) in the periplasm. Murein D,D-carboxypeptidase (murein5px4px4p) (periplasm) (EC 3.4.16.4), encoded by LF_bin_28_GM000900.

Genes: LF_bin_28_GM000808, LF_bin_28_GM000924, LF_bin_28_GM000900, LF_bin_28_GM000923, LF_bin_28_GM000932, LF_bin_28_GM000539